One subsystem of AH_model (Danielmoraisg/Master-degree), a genome-scale metabolic model of an organism or community that the file does not name: 760 reactions and 262 genes (part 5 of 8).

348. T00923 1 0 C7 (1.0L-Phenylalanine(EXTR)+1.0H+(EXTR)=>1.0L-Phenylalanine(CYTO)+1.0H+(CYTO))
   C00079_L-Phenylalanine [extracellular] + C00080_H+ [extracellular] -> C00079_L-Phenylalanine [cytoplasmic] + C00080_H+ [cytoplasmic]
   Genes: KLLA0A06666g or KLLA0A06886g or KLLA0A06930g or KLLA0A10813g or KLLA0A11770g or KLLA0B00385g or KLLA0B06776g or KLLA0B09922g or KLLA0B13233g or KLLA0B14685g or KLLA0C01606g or KLLA0C02277g or KLLA0C02343g or KLLA0C02365g or KLLA0C13277g or KLLA0C15521g or KLLA0C15873g or KLLA0D16830g or KLLA0E00507g or KLLA0E06931g or KLLA0E08559g or KLLA0E12959g or KLLA0E13795g or KLLA0E14675g or KLLA0E16281g or KLLA0E24993g or KLLA0F01012g or KLLA0F04125g or KLLA0F04257g or KLLA0F23419g or KLLA0F27093g

349. T02699 0 0 77 0 0 C7 (1.0ATP(CYTO)+1.0H2O(CYTO)+1.0L-Glutamine(EXTR)=>1.0Orthophosphate(CYTO)+1.0ADP(CYTO)+1.0L-Glutamine(CYTO))
   C00002_ATP [cytoplasmic] + C00001 [cytoplasmic] + C00064_L-Glutamine [extracellular] -> C00009_Orthophosphate [cytoplasmic] + C00008_ADP [cytoplasmic] + C00064_L-Glutamine [cytoplasmic]
   Genes: KLLA0D03476g

350. T02578 0 0 77 0 0 C7 (1.0ATP(CYTO)+1.0H2O(CYTO)+1.0L-Glutamine(CYTO)=>1.0Orthophosphate(CYTO)+1.0ADP(CYTO)+1.0L-Glutamine(EXTR))
   C00002_ATP [cytoplasmic] + C00001 [cytoplasmic] + C00064_L-Glutamine [cytoplasmic] -> C00009_Orthophosphate [cytoplasmic] + C00008_ADP [cytoplasmic] + C00064_L-Glutamine [extracellular]
   Genes: KLLA0D04554g or KLLA0F21692g

351. T02631 102 0 0 0 0 C7 (1.0ATP(CYTO)+1.0H2O(CYTO)+1.0Thiamine(CYTO)=>1.0Orthophosphate(CYTO)+1.0ADP(CYTO)+1.0Thiamine(EXTR))
   C00002_ATP [cytoplasmic] + C00001 [cytoplasmic] + C00378_Thiamine [cytoplasmic] -> C00009_Orthophosphate [cytoplasmic] + C00008_ADP [cytoplasmic] + C00378_Thiamine [extracellular]
   Genes: KLLA0D03476g or KLLA0D04059g or KLLA0F21692g or MDL2_KLULA_KLLA0D00748g or STE6_KLULA_KLLA0B14256g or YBT1_KLULA_KLLA0E00529g or YCF1_KLULA_KLLA0F20075g

352. T02790 1564 0 0 0 0 C7 (1.0Squalene(CYTO)+1.0ATP(CYTO)+1.0H2O(CYTO)=>1.0Squalene(EXTR)+1.0Orthophosphate(CYTO)+1.0ADP(CYTO))
   C00751_Squalene [cytoplasmic] + C00002_ATP [cytoplasmic] + C00001 [cytoplasmic] -> C00751_Squalene [extracellular] + C00009_Orthophosphate [cytoplasmic] + C00008_ADP [cytoplasmic]
   Genes: DNF3_KLULA_DRS2_KLLA0E01651g or DRS2_KLULA_KLLA0A04015g or NEO1_KLULA_ALA2_KLLA0C08393g or SPF1_KLULA_KLLA0E22265g or YPK9_KLULA_KLLA0B08217g

353. T02699 0 0 838 0 0 C7 (1.0ATP(CYTO)+1.0H2O(CYTO)+1.0Ethanol(EXTR)=>1.0Orthophosphate(CYTO)+1.0ADP(CYTO)+1.0Ethanol(CYTO))
   C00002_ATP [cytoplasmic] + C00001 [cytoplasmic] + C00469_Ethanol [extracellular] -> C00009_Orthophosphate [cytoplasmic] + C00008_ADP [cytoplasmic] + C00469_Ethanol [cytoplasmic]
   Genes: KLLA0D03476g

354. T02578 0 0 838 0 0 C7 (1.0ATP(CYTO)+1.0H2O(CYTO)+1.0Ethanol(CYTO)=>1.0Orthophosphate(CYTO)+1.0ADP(CYTO)+1.0Ethanol(EXTR))
   C00002_ATP [cytoplasmic] + C00001 [cytoplasmic] + C00469_Ethanol [cytoplasmic] -> C00009_Orthophosphate [cytoplasmic] + C00008_ADP [cytoplasmic] + C00469_Ethanol [extracellular]
   Genes: KLLA0D04554g or KLLA0F21692g

355. T02631 136 0 0 0 0 C7 (1.01-(5-Phospho-D-ribosyl)-5-amino-4-imidazolecarboxylate(CYTO)+1.0ATP(CYTO)+1.0H2O(CYTO)=>1.01-(5-Phospho-D-ribosyl)-5-amino-4-imidazolecarboxylate(EXTR)+1.0Orthophosphate(CYTO)+1.0ADP(CYTO))
   C04751_1-(5-Phospho-D-ribosyl)-5-amino-4-imidazolecarboxylate [cytoplasmic] + C00002_ATP [cytoplasmic] + C00001 [cytoplasmic] -> C04751_1-(5-Phospho-D-ribosyl)-5-amino-4-imidazolecarboxylate [extracellular] + C00009_Orthophosphate [cytoplasmic] + C00008_ADP [cytoplasmic]
   Genes: KLLA0D03476g or KLLA0D04059g or KLLA0F21692g or MDL2_KLULA_KLLA0D00748g or STE6_KLULA_KLLA0B14256g or YBT1_KLULA_KLLA0E00529g or YCF1_KLULA_KLLA0F20075g

356. T02790 1554 0 0 0 0 C7 (1.07-Dehydrocholesterol(CYTO)+1.0ATP(CYTO)+1.0H2O(CYTO)=>1.07-Dehydrocholesterol(EXTR)+1.0Orthophosphate(CYTO)+1.0ADP(CYTO))
   C01164_7-Dehydrocholesterol [cytoplasmic] + C00002_ATP [cytoplasmic] + C00001 [cytoplasmic] -> C01164_7-Dehydrocholesterol [extracellular] + C00009_Orthophosphate [cytoplasmic] + C00008_ADP [cytoplasmic]
   Genes: DNF3_KLULA_DRS2_KLLA0E01651g or DRS2_KLULA_KLLA0A04015g or NEO1_KLULA_ALA2_KLLA0C08393g or SPF1_KLULA_KLLA0E22265g or YPK9_KLULA_KLLA0B08217g

357. T02633 29 0 0 0 0 C7 (1.04-Aminobenzoate(CYTO)+1.0ATP(CYTO)+1.0H2O(CYTO)=>1.04-Aminobenzoate(EXTR)+1.0Orthophosphate(CYTO)+1.0ADP(CYTO))
   C00568_4-Aminobenzoate [cytoplasmic] + C00002_ATP [cytoplasmic] + C00001 [cytoplasmic] -> C00568_4-Aminobenzoate [extracellular] + C00009_Orthophosphate [cytoplasmic] + C00008_ADP [cytoplasmic]

358. T00016 3500 C9 (1.04-Aminobenzoate(CYTO)<=>1.04-Aminobenzoate(EXTR))
   C00568_4-Aminobenzoate [cytoplasmic] <-> C00568_4-Aminobenzoate [extracellular]
   Genes: GRP78_KLLA0D09559g or KLLA0E15423g

359. T02790 1433 0 0 0 0 C7 (1.06-Hydroxyhexanoicacid(CYTO)+1.0ATP(CYTO)+1.0H2O(CYTO)=>1.06-Hydroxyhexanoicacid(EXTR)+1.0Orthophosphate(CYTO)+1.0ADP(CYTO))
   C06103_6-Hydroxyhexanoic acid [cytoplasmic] + C00002_ATP [cytoplasmic] + C00001 [cytoplasmic] -> C06103_6-Hydroxyhexanoic acid [extracellular] + C00009_Orthophosphate [cytoplasmic] + C00008_ADP [cytoplasmic]
   Genes: DNF3_KLULA_DRS2_KLLA0E01651g or DRS2_KLULA_KLLA0A04015g or NEO1_KLULA_ALA2_KLLA0C08393g or SPF1_KLULA_KLLA0E22265g or YPK9_KLULA_KLLA0B08217g

360. T02790 13 0 0 0 0 C7 (1.04alpha-Methylzymosterol-4-carboxylate(CYTO)+1.0ATP(CYTO)+1.0H2O(CYTO)=>1.04alpha-Methylzymosterol-4-carboxylate(EXTR)+1.0Orthophosphate(CYTO)+1.0ADP(CYTO))
   C15808_4alpha-Methylzymosterol-4-carboxylate [cytoplasmic] + C00002_ATP [cytoplasmic] + C00001 [cytoplasmic] -> C15808_4alpha-Methylzymosterol-4-carboxylate [extracellular] + C00009_Orthophosphate [cytoplasmic] + C00008_ADP [cytoplasmic]
   Genes: DNF3_KLULA_DRS2_KLLA0E01651g or DRS2_KLULA_KLLA0A04015g or NEO1_KLULA_ALA2_KLLA0C08393g or SPF1_KLULA_KLLA0E22265g or YPK9_KLULA_KLLA0B08217g

361. T02790 1168 0 0 0 0 C7 (1.0Phosphatidate(CYTO)+1.0ATP(CYTO)+1.0H2O(CYTO)=>1.0Phosphatidate(EXTR)+1.0Orthophosphate(CYTO)+1.0ADP(CYTO))
   C00416_Phosphatidate [cytoplasmic] + C00002_ATP [cytoplasmic] + C00001 [cytoplasmic] -> C00416_Phosphatidate [extracellular] + C00009_Orthophosphate [cytoplasmic] + C00008_ADP [cytoplasmic]
   Genes: DNF3_KLULA_DRS2_KLLA0E01651g or DRS2_KLULA_KLLA0A04015g or NEO1_KLULA_ALA2_KLLA0C08393g or SPF1_KLULA_KLLA0E22265g or YPK9_KLULA_KLLA0B08217g

362. T02578 0 0 1295 0 0 C7 (1.0ATP(CYTO)+1.0H2O(CYTO)+1.0Uracil(CYTO)=>1.0Orthophosphate(CYTO)+1.0ADP(CYTO)+1.0Uracil(EXTR))
   C00002_ATP [cytoplasmic] + C00001 [cytoplasmic] + C00106_Uracil [cytoplasmic] -> C00009_Orthophosphate [cytoplasmic] + C00008_ADP [cytoplasmic] + C00106_Uracil [extracellular]
   Genes: KLLA0D04554g or KLLA0F21692g

363. T02699 0 0 1295 0 0 C7 (1.0ATP(CYTO)+1.0H2O(CYTO)+1.0Uracil(EXTR)=>1.0Orthophosphate(CYTO)+1.0ADP(CYTO)+1.0Uracil(CYTO))
   C00002_ATP [cytoplasmic] + C00001 [cytoplasmic] + C00106_Uracil [extracellular] -> C00009_Orthophosphate [cytoplasmic] + C00008_ADP [cytoplasmic] + C00106_Uracil [cytoplasmic]
   Genes: KLLA0D03476g

364. T01648 C7 (1.0Uracil(EXTR)+1.0H+(EXTR)=>1.0Uracil(CYTO)+1.0H+(CYTO))
   C00106_Uracil [extracellular] + C00080_H+ [extracellular] -> C00106_Uracil [cytoplasmic] + C00080_H+ [cytoplasmic]
   Genes: KLLA0D00550g or KLLA0D03454g or KLLA0D04356g or KLLA0E05479g

365. T02790 2274 0 0 0 0 C7 (1.0Phosphatidylethanolamine(CYTO)+1.0ATP(CYTO)+1.0H2O(CYTO)=>1.0Phosphatidylethanolamine(EXTR)+1.0Orthophosphate(CYTO)+1.0ADP(CYTO))
   C00350_Phosphatidylethanolamine [cytoplasmic] + C00002_ATP [cytoplasmic] + C00001 [cytoplasmic] -> C00350_Phosphatidylethanolamine [extracellular] + C00009_Orthophosphate [cytoplasmic] + C00008_ADP [cytoplasmic]
   Genes: DNF3_KLULA_DRS2_KLLA0E01651g or DRS2_KLULA_KLLA0A04015g or KLLA0D04059g or NEO1_KLULA_ALA2_KLLA0C08393g or SPF1_KLULA_KLLA0E22265g or STE6_KLULA_KLLA0B14256g or YBT1_KLULA_KLLA0E00529g or YCF1_KLULA_KLLA0F20075g or YPK9_KLULA_KLLA0B08217g

366. T02993 C7 (1.0Phosphatidylethanolamine(EXTR)+1.0ATP(CYTO)+1.0H2O(CYTO)=>1.0Phosphatidylethanolamine(CYTO)+1.0Orthophosphate(CYTO)+1.0ADP(CYTO))
   C00350_Phosphatidylethanolamine [extracellular] + C00002_ATP [cytoplasmic] + C00001 [cytoplasmic] -> C00350_Phosphatidylethanolamine [cytoplasmic] + C00009_Orthophosphate [cytoplasmic] + C00008_ADP [cytoplasmic]
   Genes: DNF1_KLULA_DNF2_KLLA0C17644g or DNF3_KLULA_DRS2_KLLA0E01651g or DRS2_KLULA_KLLA0A04015g or NEO1_KLULA_ALA2_KLLA0C08393g

367. T Phosphatidylethanolamine C4 (1.0Phosphatidylethanolamine(MITO)<<=>1.0Phosphatidylethanolamine(CYTO))
   C00350_Phosphatidylethanolamine [mitochondrial] <-> C00350_Phosphatidylethanolamine [cytoplasmic]

368. T02958 0 0 59 0 0 C4 (1.0ATP(MITO)+1.0H2O(MITO)+1.0Acyl-carrierprotein(CYTO)=>1.0Orthophosphate(MITO)+1.0ADP(MITO)+1.0Acyl-carrierprotein(MITO))
   C00002_ATP [mitochondrial] + C00001 [mitochondrial] + C00229_Acyl-carrier protein [cytoplasmic] -> C00009_Orthophosphate [mitochondrial] + C00008_ADP [mitochondrial] + C00229_Acyl-carrier protein [mitochondrial]
   Genes: HRD1_KLULA_KLLA0C05874g or KLLA0B01650g or KLLA0C16665g or KLLA0E23277g

369. T00131 59 C4 (1.0Acyl-carrierprotein(MITO)<=>1.0Acyl-carrierprotein(CYTO))
   C00229_Acyl-carrier protein [mitochondrial] <-> C00229_Acyl-carrier protein [cytoplasmic]
   Genes: KLLA0D16280g

370. T02961 59 C4 (1.0Acyl-carrierprotein(CYTO)=>1.0Acyl-carrierprotein(MITO))
   C00229_Acyl-carrier protein [cytoplasmic] -> C00229_Acyl-carrier protein [mitochondrial]
   Genes: KLLA0E16963g

371. T02494 0 0 59 0 0 C4 (1.0ATP(MITO)+1.0H2O(MITO)+1.0Acyl-carrierprotein(MITO)=>1.0Orthophosphate(MITO)+1.0ADP(MITO)+1.0Acyl-carrierprotein(CYTO))
   C00002_ATP [mitochondrial] + C00001 [mitochondrial] + C00229_Acyl-carrier protein [mitochondrial] -> C00009_Orthophosphate [mitochondrial] + C00008_ADP [mitochondrial] + C00229_Acyl-carrier protein [cytoplasmic]
   Genes: ATP18_KLULA_KLLA0B04400g or COX7_KLULA_KLLA0B08712g or KLLA0A05841g or KLLA0B03091g or KLLA0B05786g or KLLA0B11187g or KLLA0C09823g or KLLA0C11957g or KLLA0C15587g or KLLA0D08536g or KLLA0E01145g or KLLA0E02025g or KLLA0E11705g or KLLA0E19823g or KLLA0E24553g or KLLA0F02057g or KLLA0F26829g or SDH4_KLULA_KLLA0D18117g or TIM18_KLULA_KLLA0F25080g

372. T02059 59 C4 (1.0Acyl-carrierprotein(MITO)=>1.0Acyl-carrierprotein(CYTO))
   C00229_Acyl-carrier protein [mitochondrial] -> C00229_Acyl-carrier protein [cytoplasmic]
   Genes: KLLA0E00925g

373. T02494 0 0 32 0 0 C4 (1.0ATP(MITO)+1.0H2O(MITO)+1.0Thioredoxindisulfide(MITO)=>1.0Orthophosphate(MITO)+1.0ADP(MITO)+1.0Thioredoxindisulfide(CYTO))
   C00002_ATP [mitochondrial] + C00001 [mitochondrial] + C00343_Thioredoxin disulfide [mitochondrial] -> C00009_Orthophosphate [mitochondrial] + C00008_ADP [mitochondrial] + C00343_Thioredoxin disulfide [cytoplasmic]
   Genes: ATP18_KLULA_KLLA0B04400g or COX7_KLULA_KLLA0B08712g or KLLA0A05841g or KLLA0B03091g or KLLA0B05786g or KLLA0B11187g or KLLA0C09823g or KLLA0C11957g or KLLA0C15587g or KLLA0D08536g or KLLA0E01145g or KLLA0E02025g or KLLA0E11705g or KLLA0E19823g or KLLA0E24553g or KLLA0F02057g or KLLA0F26829g or SDH4_KLULA_KLLA0D18117g or TIM18_KLULA_KLLA0F25080g

374. T00131 32 C7 (1.0Thioredoxindisulfide(CYTO)<=>1.0Thioredoxindisulfide(EXTR))
   C00343_Thioredoxin disulfide [cytoplasmic] <-> C00343_Thioredoxin disulfide [extracellular]
   Genes: KLLA0B01760g or KLLA0D15939g or KLLA0D16280g or KLLA0F15642g

375. T02494 0 0 32 0 0 C9 (1.0ATP(EXTR)+1.0H2O(EXTR)+1.0Thioredoxindisulfide(EXTR)=>1.0Orthophosphate(EXTR)+1.0ADP(EXTR)+1.0Thioredoxindisulfide(CYTO))
   C00002_ATP [extracellular] + C00001 [extracellular] + C00343_Thioredoxin disulfide [extracellular] -> C00009_Orthophosphate [extracellular] + C00008_ADP [extracellular] + C00343_Thioredoxin disulfide [cytoplasmic]
   Genes: ATP18_KLULA_KLLA0B04400g or KLLA0A05841g or KLLA0B03091g or KLLA0B05786g or KLLA0B11187g or KLLA0C09823g or KLLA0C11957g or KLLA0C15587g or KLLA0D08536g or KLLA0E01145g or KLLA0E02025g or KLLA0E11705g or KLLA0E19823g or KLLA0E24553g or KLLA0F02057g or KLLA0F26829g or SDH4_KLULA_KLLA0D18117g or TIM18_KLULA_KLLA0F25080g

376. T00131 32 C4 (1.0Thioredoxindisulfide(MITO)<=>1.0Thioredoxindisulfide(CYTO))
   C00343_Thioredoxin disulfide [mitochondrial] <-> C00343_Thioredoxin disulfide [cytoplasmic]
   Genes: KLLA0D16280g

377. T02494 0 0 32 0 0 C7 (1.0ATP(CYTO)+1.0H2O(CYTO)+1.0Thioredoxindisulfide(CYTO)=>1.0Orthophosphate(CYTO)+1.0ADP(CYTO)+1.0Thioredoxindisulfide(EXTR))
   C00002_ATP [cytoplasmic] + C00001 [cytoplasmic] + C00343_Thioredoxin disulfide [cytoplasmic] -> C00009_Orthophosphate [cytoplasmic] + C00008_ADP [cytoplasmic] + C00343_Thioredoxin disulfide [extracellular]
   Genes: ATP18_KLULA_KLLA0B04400g or COX7_KLULA_KLLA0B08712g or KLLA0A05841g or KLLA0B03091g or KLLA0B05786g or KLLA0B11187g or KLLA0C09823g or KLLA0C11957g or KLLA0C15587g or KLLA0D08536g or KLLA0E01145g or KLLA0E02025g or KLLA0E11705g or KLLA0E19823g or KLLA0E24553g or KLLA0F02057g or KLLA0F26829g or SDH4_KLULA_KLLA0D18117g or TIM18_KLULA_KLLA0F25080g

378. T02958 0 0 32 0 0 C7 (1.0ATP(CYTO)+1.0H2O(CYTO)+1.0Thioredoxindisulfide(EXTR)=>1.0Orthophosphate(CYTO)+1.0ADP(CYTO)+1.0Thioredoxindisulfide(CYTO))
   C00002_ATP [cytoplasmic] + C00001 [cytoplasmic] + C00343_Thioredoxin disulfide [extracellular] -> C00009_Orthophosphate [cytoplasmic] + C00008_ADP [cytoplasmic] + C00343_Thioredoxin disulfide [cytoplasmic]
   Genes: HRD1_KLULA_KLLA0C05874g or KLLA0B01650g or KLLA0C16665g or KLLA0E23277g

379. T02958 0 0 32 0 0 C4 (1.0ATP(MITO)+1.0H2O(MITO)+1.0Thioredoxindisulfide(CYTO)=>1.0Orthophosphate(MITO)+1.0ADP(MITO)+1.0Thioredoxindisulfide(MITO))
   C00002_ATP [mitochondrial] + C00001 [mitochondrial] + C00343_Thioredoxin disulfide [cytoplasmic] -> C00009_Orthophosphate [mitochondrial] + C00008_ADP [mitochondrial] + C00343_Thioredoxin disulfide [mitochondrial]
   Genes: HRD1_KLULA_KLLA0C05874g or KLLA0B01650g or KLLA0C16665g or KLLA0E23277g

380. T02059 32 C4 (1.0Thioredoxindisulfide(MITO)=>1.0Thioredoxindisulfide(CYTO))
   C00343_Thioredoxin disulfide [mitochondrial] -> C00343_Thioredoxin disulfide [cytoplasmic]
   Genes: KLLA0E00925g

381. T02961 32 C4 (1.0Thioredoxindisulfide(CYTO)=>1.0Thioredoxindisulfide(MITO))
   C00343_Thioredoxin disulfide [cytoplasmic] -> C00343_Thioredoxin disulfide [mitochondrial]
   Genes: KLLA0E16963g

382. T02059 32 C7 (1.0Thioredoxindisulfide(CYTO)=>1.0Thioredoxindisulfide(EXTR))
   C00343_Thioredoxin disulfide [cytoplasmic] -> C00343_Thioredoxin disulfide [extracellular]
   Genes: KLLA0E00925g

383. T02647 15 0 0 0 0 C4 (1.0trans-Hexadec-2-enoyl-CoA(CYTO)+1.0ATP(MITO)+1.0H2O(MITO)=>1.0trans-Hexadec-2-enoyl-CoA(MITO)+1.0Orthophosphate(MITO)+1.0ADP(MITO))
   C05272_trans-Hexadec-2-enoyl-CoA [cytoplasmic] + C00002_ATP [mitochondrial] + C00001 [mitochondrial] -> C05272_trans-Hexadec-2-enoyl-CoA [mitochondrial] + C00009_Orthophosphate [mitochondrial] + C00008_ADP [mitochondrial]
   Genes: KLLA0F11484g

384. T02647 12 0 0 0 0 C4 (1.0Palmitoyl-CoA(CYTO)+1.0ATP(MITO)+1.0H2O(MITO)=>1.0Palmitoyl-CoA(MITO)+1.0Orthophosphate(MITO)+1.0ADP(MITO))
   C00154_Palmitoyl-CoA [cytoplasmic] + C00002_ATP [mitochondrial] + C00001 [mitochondrial] -> C00154_Palmitoyl-CoA [mitochondrial] + C00009_Orthophosphate [mitochondrial] + C00008_ADP [mitochondrial]
   Genes: KLLA0F11484g

385. T02647 9 0 0 0 0 C4 (1.0trans-Tetradec-2-enoyl-CoA(CYTO)+1.0ATP(MITO)+1.0H2O(MITO)=>1.0trans-Tetradec-2-enoyl-CoA(MITO)+1.0Orthophosphate(MITO)+1.0ADP(MITO))
   C05273_trans-Tetradec-2-enoyl-CoA [cytoplasmic] + C00002_ATP [mitochondrial] + C00001 [mitochondrial] -> C05273_trans-Tetradec-2-enoyl-CoA [mitochondrial] + C00009_Orthophosphate [mitochondrial] + C00008_ADP [mitochondrial]
   Genes: KLLA0F11484g

386. T02647 7 0 0 0 0 C4 (1.0Tetradecanoyl-CoA(CYTO)+1.0ATP(MITO)+1.0H2O(MITO)=>1.0Tetradecanoyl-CoA(MITO)+1.0Orthophosphate(MITO)+1.0ADP(MITO))
   C02593_Tetradecanoyl-CoA [cytoplasmic] + C00002_ATP [mitochondrial] + C00001 [mitochondrial] -> C02593_Tetradecanoyl-CoA [mitochondrial] + C00009_Orthophosphate [mitochondrial] + C00008_ADP [mitochondrial]
   Genes: KLLA0F11484g

387. T02650 C4 (1.0Hexadecanoicacid(CYTO)+1.0ATP(MITO)+1.0H2O(MITO)=>1.0Hexadecanoicacid(MITO)+1.0Orthophosphate(MITO)+1.0ADP(MITO))
   C00249_Hexadecanoic acid [mitochondrial] + C00002_ATP [mitochondrial] + C00001 [mitochondrial] -> C00249_Hexadecanoic acid [cytoplasmic] + C00009_Orthophosphate [mitochondrial] + C00008_ADP [mitochondrial]
   Genes: KLLA0F11484g

388. T02958 0 0 88 0 0 C4 (1.0ATP(MITO)+1.0H2O(MITO)+1.0Octanoyl-[acp](CYTO)=>1.0Orthophosphate(MITO)+1.0ADP(MITO)+1.0Octanoyl-[acp](MITO))
   C00002_ATP [mitochondrial] + C00001 [mitochondrial] + C05752_Octanoyl-[acp] [cytoplasmic] -> C00009_Orthophosphate [mitochondrial] + C00008_ADP [mitochondrial] + C05752_Octanoyl-[acp] [mitochondrial]
   Genes: HRD1_KLULA_KLLA0C05874g or KLLA0B01650g or KLLA0C16665g or KLLA0E23277g

389. T00131 88 C4 (1.0Octanoyl-[acp](MITO)<=>1.0Octanoyl-[acp](CYTO))
   C05752_Octanoyl-[acp] [mitochondrial] <-> C05752_Octanoyl-[acp] [cytoplasmic]
   Genes: KLLA0D16280g

390. T00131 88 C7 (1.0Octanoyl-[acp](CYTO)<=>1.0Octanoyl-[acp](EXTR))
   C05752_Octanoyl-[acp] [cytoplasmic] <-> C05752_Octanoyl-[acp] [extracellular]
   Genes: KLLA0B01760g or KLLA0D15939g or KLLA0D16280g or KLLA0F15642g

391. T02958 0 0 88 0 0 C7 (1.0ATP(CYTO)+1.0H2O(CYTO)+1.0Octanoyl-[acp](EXTR)=>1.0Orthophosphate(CYTO)+1.0ADP(CYTO)+1.0Octanoyl-[acp](CYTO))
   C00002_ATP [cytoplasmic] + C00001 [cytoplasmic] + C05752_Octanoyl-[acp] [extracellular] -> C00009_Orthophosphate [cytoplasmic] + C00008_ADP [cytoplasmic] + C05752_Octanoyl-[acp] [cytoplasmic]
   Genes: HRD1_KLULA_KLLA0C05874g or KLLA0B01650g or KLLA0C16665g or KLLA0E23277g

392. T02059 88 C7 (1.0Octanoyl-[acp](CYTO)=>1.0Octanoyl-[acp](EXTR))
   C05752_Octanoyl-[acp] [cytoplasmic] -> C05752_Octanoyl-[acp] [extracellular]
   Genes: KLLA0E00925g

393. T02494 0 0 88 0 0 C9 (1.0ATP(EXTR)+1.0H2O(EXTR)+1.0Octanoyl-[acp](EXTR)=>1.0Orthophosphate(EXTR)+1.0ADP(EXTR)+1.0Octanoyl-[acp](CYTO))
   C00002_ATP [extracellular] + C00001 [extracellular] + C05752_Octanoyl-[acp] [extracellular] -> C00009_Orthophosphate [extracellular] + C00008_ADP [extracellular] + C05752_Octanoyl-[acp] [cytoplasmic]
   Genes: ATP18_KLULA_KLLA0B04400g or KLLA0A05841g or KLLA0B03091g or KLLA0B05786g or KLLA0B11187g or KLLA0C09823g or KLLA0C11957g or KLLA0C15587g or KLLA0D08536g or KLLA0E01145g or KLLA0E02025g or KLLA0E11705g or KLLA0E19823g or KLLA0E24553g or KLLA0F02057g or KLLA0F26829g or SDH4_KLULA_KLLA0D18117g or TIM18_KLULA_KLLA0F25080g

394. T02494 0 0 88 0 0 C7 (1.0ATP(CYTO)+1.0H2O(CYTO)+1.0Octanoyl-[acp](CYTO)=>1.0Orthophosphate(CYTO)+1.0ADP(CYTO)+1.0Octanoyl-[acp](EXTR))
   C00002_ATP [cytoplasmic] + C00001 [cytoplasmic] + C05752_Octanoyl-[acp] [cytoplasmic] -> C00009_Orthophosphate [cytoplasmic] + C00008_ADP [cytoplasmic] + C05752_Octanoyl-[acp] [extracellular]
   Genes: ATP18_KLULA_KLLA0B04400g or COX7_KLULA_KLLA0B08712g or KLLA0A05841g or KLLA0B03091g or KLLA0B05786g or KLLA0B11187g or KLLA0C09823g or KLLA0C11957g or KLLA0C15587g or KLLA0D08536g or KLLA0E01145g or KLLA0E02025g or KLLA0E11705g or KLLA0E19823g or KLLA0E24553g or KLLA0F02057g or KLLA0F26829g or SDH4_KLULA_KLLA0D18117g or TIM18_KLULA_KLLA0F25080g

395. T02961 88 C4 (1.0Octanoyl-[acp](CYTO)=>1.0Octanoyl-[acp](MITO))
   C05752_Octanoyl-[acp] [cytoplasmic] -> C05752_Octanoyl-[acp] [mitochondrial]
   Genes: KLLA0E16963g

396. T02059 88 C4 (1.0Octanoyl-[acp](MITO)=>1.0Octanoyl-[acp](CYTO))
   C05752_Octanoyl-[acp] [mitochondrial] -> C05752_Octanoyl-[acp] [cytoplasmic]
   Genes: KLLA0E00925g

397. T02494 0 0 88 0 0 C4 (1.0ATP(MITO)+1.0H2O(MITO)+1.0Octanoyl-[acp](MITO)=>1.0Orthophosphate(MITO)+1.0ADP(MITO)+1.0Octanoyl-[acp](CYTO))
   C00002_ATP [mitochondrial] + C00001 [mitochondrial] + C05752_Octanoyl-[acp] [mitochondrial] -> C00009_Orthophosphate [mitochondrial] + C00008_ADP [mitochondrial] + C05752_Octanoyl-[acp] [cytoplasmic]
   Genes: ATP18_KLULA_KLLA0B04400g or COX7_KLULA_KLLA0B08712g or KLLA0A05841g or KLLA0B03091g or KLLA0B05786g or KLLA0B11187g or KLLA0C09823g or KLLA0C11957g or KLLA0C15587g or KLLA0D08536g or KLLA0E01145g or KLLA0E02025g or KLLA0E11705g or KLLA0E19823g or KLLA0E24553g or KLLA0F02057g or KLLA0F26829g or SDH4_KLULA_KLLA0D18117g or TIM18_KLULA_KLLA0F25080g

398. T02958 0 0 90 0 0 C4 (1.0ATP(MITO)+1.0H2O(MITO)+1.0Hexadecanoyl-[acp](CYTO)=>1.0Orthophosphate(MITO)+1.0ADP(MITO)+1.0Hexadecanoyl-[acp](MITO))
   C00002_ATP [mitochondrial] + C00001 [mitochondrial] + C05764_Hexadecanoyl-[acp] [cytoplasmic] -> C00009_Orthophosphate [mitochondrial] + C00008_ADP [mitochondrial] + C05764_Hexadecanoyl-[acp] [mitochondrial]
   Genes: HRD1_KLULA_KLLA0C05874g or KLLA0B01650g or KLLA0C16665g or KLLA0E23277g

399. T00131 90 C4 (1.0Hexadecanoyl-[acp](MITO)<=>1.0Hexadecanoyl-[acp](CYTO))
   C05764_Hexadecanoyl-[acp] [mitochondrial] <-> C05764_Hexadecanoyl-[acp] [cytoplasmic]
   Genes: KLLA0D16280g

400. T00131 90 C7 (1.0Hexadecanoyl-[acp](CYTO)<=>1.0Hexadecanoyl-[acp](EXTR))
   C05764_Hexadecanoyl-[acp] [cytoplasmic] <-> C05764_Hexadecanoyl-[acp] [extracellular]
   Genes: KLLA0B01760g or KLLA0D15939g or KLLA0D16280g or KLLA0F15642g

401. T02958 0 0 90 0 0 C7 (1.0ATP(CYTO)+1.0H2O(CYTO)+1.0Hexadecanoyl-[acp](EXTR)=>1.0Orthophosphate(CYTO)+1.0ADP(CYTO)+1.0Hexadecanoyl-[acp](CYTO))
   C00002_ATP [cytoplasmic] + C00001 [cytoplasmic] + C05764_Hexadecanoyl-[acp] [extracellular] -> C00009_Orthophosphate [cytoplasmic] + C00008_ADP [cytoplasmic] + C05764_Hexadecanoyl-[acp] [cytoplasmic]
   Genes: HRD1_KLULA_KLLA0C05874g or KLLA0B01650g or KLLA0C16665g or KLLA0E23277g

402. T02059 90 C7 (1.0Hexadecanoyl-[acp](CYTO)=>1.0Hexadecanoyl-[acp](EXTR))
   C05764_Hexadecanoyl-[acp] [cytoplasmic] -> C05764_Hexadecanoyl-[acp] [extracellular]
   Genes: KLLA0E00925g

403. T02494 0 0 90 0 0 C9 (1.0ATP(EXTR)+1.0H2O(EXTR)+1.0Hexadecanoyl-[acp](EXTR)=>1.0Orthophosphate(EXTR)+1.0ADP(EXTR)+1.0Hexadecanoyl-[acp](CYTO))
   C00002_ATP [extracellular] + C00001 [extracellular] + C05764_Hexadecanoyl-[acp] [extracellular] -> C00009_Orthophosphate [extracellular] + C00008_ADP [extracellular] + C05764_Hexadecanoyl-[acp] [cytoplasmic]
   Genes: ATP18_KLULA_KLLA0B04400g or KLLA0A05841g or KLLA0B03091g or KLLA0B05786g or KLLA0B11187g or KLLA0C09823g or KLLA0C11957g or KLLA0C15587g or KLLA0D08536g or KLLA0E01145g or KLLA0E02025g or KLLA0E11705g or KLLA0E19823g or KLLA0E24553g or KLLA0F02057g or KLLA0F26829g or SDH4_KLULA_KLLA0D18117g or TIM18_KLULA_KLLA0F25080g

404. T02494 0 0 90 0 0 C7 (1.0ATP(CYTO)+1.0H2O(CYTO)+1.0Hexadecanoyl-[acp](CYTO)=>1.0Orthophosphate(CYTO)+1.0ADP(CYTO)+1.0Hexadecanoyl-[acp](EXTR))
   C00002_ATP [cytoplasmic] + C00001 [cytoplasmic] + C05764_Hexadecanoyl-[acp] [cytoplasmic] -> C00009_Orthophosphate [cytoplasmic] + C00008_ADP [cytoplasmic] + C05764_Hexadecanoyl-[acp] [extracellular]
   Genes: ATP18_KLULA_KLLA0B04400g or COX7_KLULA_KLLA0B08712g or KLLA0A05841g or KLLA0B03091g or KLLA0B05786g or KLLA0B11187g or KLLA0C09823g or KLLA0C11957g or KLLA0C15587g or KLLA0D08536g or KLLA0E01145g or KLLA0E02025g or KLLA0E11705g or KLLA0E19823g or KLLA0E24553g or KLLA0F02057g or KLLA0F26829g or SDH4_KLULA_KLLA0D18117g or TIM18_KLULA_KLLA0F25080g

405. T02961 90 C4 (1.0Hexadecanoyl-[acp](CYTO)=>1.0Hexadecanoyl-[acp](MITO))
   C05764_Hexadecanoyl-[acp] [cytoplasmic] -> C05764_Hexadecanoyl-[acp] [mitochondrial]
   Genes: KLLA0E16963g

406. T02059 90 C4 (1.0Hexadecanoyl-[acp](MITO)=>1.0Hexadecanoyl-[acp](CYTO))
   C05764_Hexadecanoyl-[acp] [mitochondrial] -> C05764_Hexadecanoyl-[acp] [cytoplasmic]
   Genes: KLLA0E00925g

407. T02494 0 0 90 0 0 C4 (1.0ATP(MITO)+1.0H2O(MITO)+1.0Hexadecanoyl-[acp](MITO)=>1.0Orthophosphate(MITO)+1.0ADP(MITO)+1.0Hexadecanoyl-[acp](CYTO))
   C00002_ATP [mitochondrial] + C00001 [mitochondrial] + C05764_Hexadecanoyl-[acp] [mitochondrial] -> C00009_Orthophosphate [mitochondrial] + C00008_ADP [mitochondrial] + C05764_Hexadecanoyl-[acp] [cytoplasmic]
   Genes: ATP18_KLULA_KLLA0B04400g or COX7_KLULA_KLLA0B08712g or KLLA0A05841g or KLLA0B03091g or KLLA0B05786g or KLLA0B11187g or KLLA0C09823g or KLLA0C11957g or KLLA0C15587g or KLLA0D08536g or KLLA0E01145g or KLLA0E02025g or KLLA0E11705g or KLLA0E19823g or KLLA0E24553g or KLLA0F02057g or KLLA0F26829g or SDH4_KLULA_KLLA0D18117g or TIM18_KLULA_KLLA0F25080g

408. T02958 0 0 89 0 0 C4 (1.0ATP(MITO)+1.0H2O(MITO)+1.0Tetradecanoyl-[acp](CYTO)=>1.0Orthophosphate(MITO)+1.0ADP(MITO)+1.0Tetradecanoyl-[acp](MITO))
   C00002_ATP [mitochondrial] + C00001 [mitochondrial] + C05761_Tetradecanoyl-[acp] [cytoplasmic] -> C00009_Orthophosphate [mitochondrial] + C00008_ADP [mitochondrial] + C05761_Tetradecanoyl-[acp] [mitochondrial]
   Genes: HRD1_KLULA_KLLA0C05874g or KLLA0B01650g or KLLA0C16665g or KLLA0E23277g

409. T00131 89 C4 (1.0Tetradecanoyl-[acp](MITO)<=>1.0Tetradecanoyl-[acp](CYTO))
   C05761_Tetradecanoyl-[acp] [mitochondrial] <-> C05761_Tetradecanoyl-[acp] [cytoplasmic]
   Genes: KLLA0D16280g

410. T00131 89 C7 (1.0Tetradecanoyl-[acp](CYTO)<=>1.0Tetradecanoyl-[acp](EXTR))
   C05761_Tetradecanoyl-[acp] [cytoplasmic] <-> C05761_Tetradecanoyl-[acp] [extracellular]
   Genes: KLLA0B01760g or KLLA0D15939g or KLLA0D16280g or KLLA0F15642g

411. T02958 0 0 89 0 0 C7 (1.0ATP(CYTO)+1.0H2O(CYTO)+1.0Tetradecanoyl-[acp](EXTR)=>1.0Orthophosphate(CYTO)+1.0ADP(CYTO)+1.0Tetradecanoyl-[acp](CYTO))
   C00002_ATP [cytoplasmic] + C00001 [cytoplasmic] + C05761_Tetradecanoyl-[acp] [extracellular] -> C00009_Orthophosphate [cytoplasmic] + C00008_ADP [cytoplasmic] + C05761_Tetradecanoyl-[acp] [cytoplasmic]
   Genes: HRD1_KLULA_KLLA0C05874g or KLLA0B01650g or KLLA0C16665g or KLLA0E23277g

412. T02059 89 C7 (1.0Tetradecanoyl-[acp](CYTO)=>1.0Tetradecanoyl-[acp](EXTR))
   C05761_Tetradecanoyl-[acp] [cytoplasmic] -> C05761_Tetradecanoyl-[acp] [extracellular]
   Genes: KLLA0E00925g

413. T02494 0 0 89 0 0 C9 (1.0ATP(EXTR)+1.0H2O(EXTR)+1.0Tetradecanoyl-[acp](EXTR)=>1.0Orthophosphate(EXTR)+1.0ADP(EXTR)+1.0Tetradecanoyl-[acp](CYTO))
   C00002_ATP [extracellular] + C00001 [extracellular] + C05761_Tetradecanoyl-[acp] [extracellular] -> C00009_Orthophosphate [extracellular] + C00008_ADP [extracellular] + C05761_Tetradecanoyl-[acp] [cytoplasmic]
   Genes: ATP18_KLULA_KLLA0B04400g or KLLA0A05841g or KLLA0B03091g or KLLA0B05786g or KLLA0B11187g or KLLA0C09823g or KLLA0C11957g or KLLA0C15587g or KLLA0D08536g or KLLA0E01145g or KLLA0E02025g or KLLA0E11705g or KLLA0E19823g or KLLA0E24553g or KLLA0F02057g or KLLA0F26829g or SDH4_KLULA_KLLA0D18117g or TIM18_KLULA_KLLA0F25080g

414. T02494 0 0 89 0 0 C7 (1.0ATP(CYTO)+1.0H2O(CYTO)+1.0Tetradecanoyl-[acp](CYTO)=>1.0Orthophosphate(CYTO)+1.0ADP(CYTO)+1.0Tetradecanoyl-[acp](EXTR))
   C00002_ATP [cytoplasmic] + C00001 [cytoplasmic] + C05761_Tetradecanoyl-[acp] [cytoplasmic] -> C00009_Orthophosphate [cytoplasmic] + C00008_ADP [cytoplasmic] + C05761_Tetradecanoyl-[acp] [extracellular]
   Genes: ATP18_KLULA_KLLA0B04400g or COX7_KLULA_KLLA0B08712g or KLLA0A05841g or KLLA0B03091g or KLLA0B05786g or KLLA0B11187g or KLLA0C09823g or KLLA0C11957g or KLLA0C15587g or KLLA0D08536g or KLLA0E01145g or KLLA0E02025g or KLLA0E11705g or KLLA0E19823g or KLLA0E24553g or KLLA0F02057g or KLLA0F26829g or SDH4_KLULA_KLLA0D18117g or TIM18_KLULA_KLLA0F25080g

415. T02961 89 C4 (1.0Tetradecanoyl-[acp](CYTO)=>1.0Tetradecanoyl-[acp](MITO))
   C05761_Tetradecanoyl-[acp] [cytoplasmic] -> C05761_Tetradecanoyl-[acp] [mitochondrial]
   Genes: KLLA0E16963g

416. T02059 89 C4 (1.0Tetradecanoyl-[acp](MITO)=>1.0Tetradecanoyl-[acp](CYTO))
   C05761_Tetradecanoyl-[acp] [mitochondrial] -> C05761_Tetradecanoyl-[acp] [cytoplasmic]
   Genes: KLLA0E00925g

417. T02494 0 0 89 0 0 C4 (1.0ATP(MITO)+1.0H2O(MITO)+1.0Tetradecanoyl-[acp](MITO)=>1.0Orthophosphate(MITO)+1.0ADP(MITO)+1.0Tetradecanoyl-[acp](CYTO))
   C00002_ATP [mitochondrial] + C00001 [mitochondrial] + C05761_Tetradecanoyl-[acp] [mitochondrial] -> C00009_Orthophosphate [mitochondrial] + C00008_ADP [mitochondrial] + C05761_Tetradecanoyl-[acp] [cytoplasmic]
   Genes: ATP18_KLULA_KLLA0B04400g or COX7_KLULA_KLLA0B08712g or KLLA0A05841g or KLLA0B03091g or KLLA0B05786g or KLLA0B11187g or KLLA0C09823g or KLLA0C11957g or KLLA0C15587g or KLLA0D08536g or KLLA0E01145g or KLLA0E02025g or KLLA0E11705g or KLLA0E19823g or KLLA0E24553g or KLLA0F02057g or KLLA0F26829g or SDH4_KLULA_KLLA0D18117g or TIM18_KLULA_KLLA0F25080g

418. T02958 0 0 83 0 0 C4 (1.0ATP(MITO)+1.0H2O(MITO)+1.0Decanoyl-[acp](CYTO)=>1.0Orthophosphate(MITO)+1.0ADP(MITO)+1.0Decanoyl-[acp](MITO))
   C00002_ATP [mitochondrial] + C00001 [mitochondrial] + C05755_Decanoyl-[acp] [cytoplasmic] -> C00009_Orthophosphate [mitochondrial] + C00008_ADP [mitochondrial] + C05755_Decanoyl-[acp] [mitochondrial]
   Genes: HRD1_KLULA_KLLA0C05874g or KLLA0B01650g or KLLA0C16665g or KLLA0E23277g

419. T00131 83 C4 (1.0Decanoyl-[acp](MITO)<=>1.0Decanoyl-[acp](CYTO))
   C05755_Decanoyl-[acp] [mitochondrial] <-> C05755_Decanoyl-[acp] [cytoplasmic]
   Genes: KLLA0D16280g

420. T00131 83 C7 (1.0Decanoyl-[acp](CYTO)<=>1.0Decanoyl-[acp](EXTR))
   C05755_Decanoyl-[acp] [cytoplasmic] <-> C05755_Decanoyl-[acp] [extracellular]
   Genes: KLLA0B01760g or KLLA0D15939g or KLLA0D16280g or KLLA0F15642g

421. T02958 0 0 83 0 0 C7 (1.0ATP(CYTO)+1.0H2O(CYTO)+1.0Decanoyl-[acp](EXTR)=>1.0Orthophosphate(CYTO)+1.0ADP(CYTO)+1.0Decanoyl-[acp](CYTO))
   C00002_ATP [cytoplasmic] + C00001 [cytoplasmic] + C05755_Decanoyl-[acp] [extracellular] -> C00009_Orthophosphate [cytoplasmic] + C00008_ADP [cytoplasmic] + C05755_Decanoyl-[acp] [cytoplasmic]
   Genes: HRD1_KLULA_KLLA0C05874g or KLLA0B01650g or KLLA0C16665g or KLLA0E23277g

422. T02059 83 C7 (1.0Decanoyl-[acp](CYTO)=>1.0Decanoyl-[acp](EXTR))
   C05755_Decanoyl-[acp] [cytoplasmic] -> C05755_Decanoyl-[acp] [extracellular]
   Genes: KLLA0E00925g

423. T02494 0 0 83 0 0 C9 (1.0ATP(EXTR)+1.0H2O(EXTR)+1.0Decanoyl-[acp](EXTR)=>1.0Orthophosphate(EXTR)+1.0ADP(EXTR)+1.0Decanoyl-[acp](CYTO))
   C00002_ATP [extracellular] + C00001 [extracellular] + C05755_Decanoyl-[acp] [extracellular] -> C00009_Orthophosphate [extracellular] + C00008_ADP [extracellular] + C05755_Decanoyl-[acp] [cytoplasmic]
   Genes: ATP18_KLULA_KLLA0B04400g or KLLA0A05841g or KLLA0B03091g or KLLA0B05786g or KLLA0B11187g or KLLA0C09823g or KLLA0C11957g or KLLA0C15587g or KLLA0D08536g or KLLA0E01145g or KLLA0E02025g or KLLA0E11705g or KLLA0E19823g or KLLA0E24553g or KLLA0F02057g or KLLA0F26829g or SDH4_KLULA_KLLA0D18117g or TIM18_KLULA_KLLA0F25080g

424. T02961 83 C4 (1.0Decanoyl-[acp](CYTO)=>1.0Decanoyl-[acp](MITO))
   C05755_Decanoyl-[acp] [cytoplasmic] -> C05755_Decanoyl-[acp] [mitochondrial]
   Genes: KLLA0E16963g

425. T02059 83 C4 (1.0Decanoyl-[acp](MITO)=>1.0Decanoyl-[acp](CYTO))
   C05755_Decanoyl-[acp] [mitochondrial] -> C05755_Decanoyl-[acp] [cytoplasmic]
   Genes: KLLA0E00925g

426. T02494 0 0 83 0 0 C7 (1.0ATP(CYTO)+1.0H2O(CYTO)+1.0Decanoyl-[acp](CYTO)=>1.0Orthophosphate(CYTO)+1.0ADP(CYTO)+1.0Decanoyl-[acp](EXTR))
   C00002_ATP [cytoplasmic] + C00001 [cytoplasmic] + C05755_Decanoyl-[acp] [cytoplasmic] -> C00009_Orthophosphate [cytoplasmic] + C00008_ADP [cytoplasmic] + C05755_Decanoyl-[acp] [extracellular]
   Genes: ATP18_KLULA_KLLA0B04400g or COX7_KLULA_KLLA0B08712g or KLLA0A05841g or KLLA0B03091g or KLLA0B05786g or KLLA0B11187g or KLLA0C09823g or KLLA0C11957g or KLLA0C15587g or KLLA0D08536g or KLLA0E01145g or KLLA0E02025g or KLLA0E11705g or KLLA0E19823g or KLLA0E24553g or KLLA0F02057g or KLLA0F26829g or SDH4_KLULA_KLLA0D18117g or TIM18_KLULA_KLLA0F25080g

427. T02494 0 0 83 0 0 C4 (1.0ATP(MITO)+1.0H2O(MITO)+1.0Decanoyl-[acp](MITO)=>1.0Orthophosphate(MITO)+1.0ADP(MITO)+1.0Decanoyl-[acp](CYTO))
   C00002_ATP [mitochondrial] + C00001 [mitochondrial] + C05755_Decanoyl-[acp] [mitochondrial] -> C00009_Orthophosphate [mitochondrial] + C00008_ADP [mitochondrial] + C05755_Decanoyl-[acp] [cytoplasmic]
   Genes: ATP18_KLULA_KLLA0B04400g or COX7_KLULA_KLLA0B08712g or KLLA0A05841g or KLLA0B03091g or KLLA0B05786g or KLLA0B11187g or KLLA0C09823g or KLLA0C11957g or KLLA0C15587g or KLLA0D08536g or KLLA0E01145g or KLLA0E02025g or KLLA0E11705g or KLLA0E19823g or KLLA0E24553g or KLLA0F02057g or KLLA0F26829g or SDH4_KLULA_KLLA0D18117g or TIM18_KLULA_KLLA0F25080g

428. T02631 577 0 0 0 0 C4 (1.02-(alpha-Hydroxyethyl)thiaminediphosphate(MITO)+1.0ATP(MITO)+1.0H2O(MITO)=>1.02-(alpha-Hydroxyethyl)thiaminediphosphate(CYTO)+1.0Orthophosphate(MITO)+1.0ADP(MITO))
   C05125_2-(alpha-Hydroxyethyl)thiamine diphosphate [mitochondrial] + C00002_ATP [mitochondrial] + C00001 [mitochondrial] -> C05125_2-(alpha-Hydroxyethyl)thiamine diphosphate [cytoplasmic] + C00009_Orthophosphate [mitochondrial] + C00008_ADP [mitochondrial]
   Genes: MDL2_KLULA_KLLA0D00748g or STE6_KLULA_KLLA0B14256g

429. T02958 0 0 84 0 0 C4 (1.0ATP(MITO)+1.0H2O(MITO)+1.0Thioredoxin(CYTO)=>1.0Orthophosphate(MITO)+1.0ADP(MITO)+1.0Thioredoxin(MITO))
   C00002_ATP [mitochondrial] + C00001 [mitochondrial] + C00342_Thioredoxin [cytoplasmic] -> C00009_Orthophosphate [mitochondrial] + C00008_ADP [mitochondrial] + C00342_Thioredoxin [mitochondrial]
   Genes: HRD1_KLULA_KLLA0C05874g or KLLA0B01650g or KLLA0C16665g or KLLA0E23277g

430. T00131 84 C4 (1.0Thioredoxin(MITO)<=>1.0Thioredoxin(CYTO))
   C00342_Thioredoxin [mitochondrial] <-> C00342_Thioredoxin [cytoplasmic]
   Genes: KLLA0D16280g

431. T00131 84 C7 (1.0Thioredoxin(CYTO)<=>1.0Thioredoxin(EXTR))
   C00342_Thioredoxin [cytoplasmic] <-> C00342_Thioredoxin [extracellular]
   Genes: KLLA0B01760g or KLLA0D15939g or KLLA0D16280g or KLLA0F15642g

432. T02958 0 0 84 0 0 C7 (1.0ATP(CYTO)+1.0H2O(CYTO)+1.0Thioredoxin(EXTR)=>1.0Orthophosphate(CYTO)+1.0ADP(CYTO)+1.0Thioredoxin(CYTO))
   C00002_ATP [cytoplasmic] + C00001 [cytoplasmic] + C00342_Thioredoxin [extracellular] -> C00009_Orthophosphate [cytoplasmic] + C00008_ADP [cytoplasmic] + C00342_Thioredoxin [cytoplasmic]
   Genes: HRD1_KLULA_KLLA0C05874g or KLLA0B01650g or KLLA0C16665g or KLLA0E23277g

433. T02059 84 C7 (1.0Thioredoxin(CYTO)=>1.0Thioredoxin(EXTR))
   C00342_Thioredoxin [cytoplasmic] -> C00342_Thioredoxin [extracellular]
   Genes: KLLA0E00925g

434. T02494 0 0 84 0 0 C9 (1.0ATP(EXTR)+1.0H2O(EXTR)+1.0Thioredoxin(EXTR)=>1.0Orthophosphate(EXTR)+1.0ADP(EXTR)+1.0Thioredoxin(CYTO))
   C00002_ATP [extracellular] + C00001 [extracellular] + C00342_Thioredoxin [extracellular] -> C00009_Orthophosphate [extracellular] + C00008_ADP [extracellular] + C00342_Thioredoxin [cytoplasmic]
   Genes: ATP18_KLULA_KLLA0B04400g or KLLA0A05841g or KLLA0B03091g or KLLA0B05786g or KLLA0B11187g or KLLA0C09823g or KLLA0C11957g or KLLA0C15587g or KLLA0D08536g or KLLA0E01145g or KLLA0E02025g or KLLA0E11705g or KLLA0E19823g or KLLA0E24553g or KLLA0F02057g or KLLA0F26829g or SDH4_KLULA_KLLA0D18117g or TIM18_KLULA_KLLA0F25080g

Subsystem: Transporters pathway